Path2Models BMID000000141358: C5-Branched dibasic acid metabolism
Organism: Corynebacterium diphtheriae (strain HC03)
5 reactions and 9 genes.
The model assigns no subsystems; reactions are grouped by the KEGG pathway of their KEGG reaction, so a group may be only a fragment of its pathway. Arrows are two-way because the pipeline did not curate directions.

reaction | equation | compartment | EC | gene rule | PMID
R03898 | H2O + citraconate(2-) ⇌ D-erythro-3-methylmalate(2-) | intracellular | 4.2.1.35 | CDHC03_1032 or CDHC03_1033 | -
(2R,3S)-3-methylmalate:NAD+ oxidoreductase | NADH(2-) + CO(2) + 2-oxobutanoate ⇌ D-erythro-3-methylmalate(2-) + NAD(+) | intracellular | 1.1.1.85, 1.1.1.n5 | CDHC03_1010 | -
(R)-2-Methylmalate hydro-lyase | H2O + citraconate(2-) ⇌ D-citramalate(2-) | intracellular | 4.2.1.35 | CDHC03_1032 or CDHC03_1033 | -
pyruvate:pyruvate acetaldehydetransferase (decarboxylating) | H(+) + 2 pyruvate ⇌ CO(2) + 2-acetyllactate | intracellular | 2.2.1.6, 4.1.3.18 | CDHC03_1003 or CDHC03_1004 or MetaCyc_GH8A_1029_MONOMER or MetaCyc_GH8A_1030_MONOMER | -
2-Acetolactate carboxy-lyase | H(+) + 2-acetyllactate ⇌ CO(2) + (R)-acetoin | intracellular | 4.1.1.5 | CDHC03_0894 or MetaCyc_GH8A_919_MONOMER | -

Genes: CDHC03_1032, CDHC03_1033, CDHC03_1010, CDHC03_1003, CDHC03_1004, MetaCyc_GH8A_1029_MONOMER, MetaCyc_GH8A_1030_MONOMER, CDHC03_0894, MetaCyc_GH8A_919_MONOMER